output_orthofinder_from_UTI89 (PaulineGHG/aucomana): adenosine ribonucleotides de novo biosynthesis
Organism: an organism or community that the file does not name
3 reactions and 3 genes.

reaction | equation | compartment | EC | gene rule | PMID
ADENYL-KIN-RXN: adenylate kinase | ATP + AMP <-> 2 ADP | cytosol | - | ECIAI1_0477 | -
ADENYLOSUCCINATE-SYNTHASE-RXN: PurA, subunit of adenylosuccinate synthase | GTP + L-aspartate + IMP -> 2 H+ + adenylo-succinate + phosphate + GDP | cytosol | - | ECIAI1_4410 | -
AMPSYN-RXN: adenylosuccinate lyase | adenylo-succinate <-> AMP + fumarate | cytosol | - | ECIAI1_1169 | -